# Oxidative phosphorylation - Thalassospira sp. B30-1
KEGG pathway thad00190
Organism: Thalassospira sp. B30-1 (Prokaryotes > Bacteria > Alphaproteobacteria > Thalassospira)
Derived from the reference map by orthology, which does not show that the pathway is active here.
Only part of this genome's gene assignments is listed here.
Class: Metabolism > Energy metabolism

## Reactions
Succinate + Quinone => Fumarate + Hydroquinone. Quinone + Succinate <=> Hydroquinone + Fumarate (R02164, EC 1.3.5.1). Catalysed by succinate dehydrogenase cytochrome b subunit: sdhC (IT971_19620); succinate dehydrogenase membrane anchor subunit: sdhD (IT971_19615).
Ubiquinone + NADH + H+ => Ubiquinol + NAD+. Ubiquinone + NADH + H+ + 4 H+ <=> Ubiquinol + NAD+ + 4 H+ (R11945, EC 7.1.1.2). Catalysed by NADH-quinone oxidoreductase subunit A: IT971_11235; NADH-quinone oxidoreductase subunit F: nuoF (IT971_11210); NADH-quinone oxidoreductase subunit H: nuoH (IT971_11200); NADH-quinone oxidoreductase subunit I: nuoI (IT971_11195); NADH-quinone oxidoreductase subunit K: nuoK (IT971_11185); NADH-quinone oxidoreductase subunit L: nuoL (IT971_11180); NADH-quinone oxidoreductase subunit N: nuoN (IT971_11170).

## Other genes on the map
ccoN (IT971_01520): cytochrome c oxidase cbb3-type subunit I [K00404; EC 7.1.1.9]
ccoO (IT971_01515): cytochrome c oxidase cbb3-type subunit II [K00405]
ccoP (IT971_01505): cytochrome c oxidase cbb3-type subunit III [K00406]
petA (IT971_17700): ubiquinol-cytochrome c reductase iron-sulfur subunit [K00411; EC 7.1.1.8]
cydB (IT971_13415): cytochrome bd ubiquinol oxidase subunit II [K00426; EC 7.1.1.7]
ppa (IT971_21060): inorganic pyrophosphatase [K01507; EC 3.6.1.1]
atpC (IT971_01205): F-type H+-transporting ATPase subunit epsilon [K02114]
IT971_18610: cytochrome c oxidase assembly protein [K02258]
ctaD (IT971_18625): cytochrome c oxidase subunit I [K02274; EC 7.1.1.9]
coxB (IT971_18630): cytochrome c oxidase subunit II [K02275; EC 7.1.1.9]
cyoB (IT971_04910): cytochrome o ubiquinol oxidase subunit I [K02298; EC 7.1.1.3]
ppk2 (IT971_12905): polyphosphate kinase [K22468; EC 2.7.4.34]

## Modules complete in this genome
Succinate dehydrogenase, prokaryotes (M00149)
Cytochrome bc1 complex respiratory unit (M00151)
Cytochrome c oxidase, prokaryotes (M00155)
F-type ATPase, prokaryotes and chloroplasts (M00157)
